One subsystem of S71_minglc_871_04-11-2021 (andreas-wagner-uzh/community-assembly-2022), a genome-scale metabolic model of an organism or community that the file does not name: 3 reactions.
The model file names no subsystems; reactions are grouped by the subsystem or pathway that their identifiers have in BiGG, VMH, KEGG or MetaCyc, so a group may be only a fragment of its pathway.

reaction | equation | compartment | EC | gene rule | PMID
pyridoxine 5'-phosphate synthase | dxyl5p + 3-Amino-2-oxopropyl phosphate -> 2 H2O + Phosphate + pdx5p | cytosol | - | - | -
Pyridoxamine:oxygen oxidoreductase (deaminating) | H2O + O2 + pydam <-> NH3 + H2O2 + pydx | cytosol | - | - | -
Pyridoxamine:pyruvate aminotransferase | Pyruvate + pydam <-> L-Alanine + pydx | cytosol | - | - | -

Subsystem: Vitamin B6 metabolism